# Sulfur cycle - Mycolicibacterium gilvum Spyr1
KEGG pathway msp01320
Organism: Mycolicibacterium gilvum Spyr1 (Prokaryotes > Bacteria > Actinomycetota > Mycolicibacterium)
Genes are placed on KEGG's reference pathway by orthology. The organism may not use every step.
Class: Pathway map

[Assimilatory sulfate reduction, sulfate => H2S (module M00176, complete in this genome)]
1) Sulfate => Adenylyl sulfate. ATP + Sulfate <=> Diphosphate + Adenylyl sulfate (R00529, EC 2.7.7.4). Catalysed by bifunctional enzyme CysN/CysC: sulfate adenylyltransferase subunit 1 (Mspyr1_17030); sulfate adenylyltransferase subunit 2: Mspyr1_17020.
2) Adenylyl sulfate => 3'-Phosphoadenylyl sulfate. ATP + Adenylyl sulfate <=> ADP + 3'-Phosphoadenylyl sulfate (R00509, EC 2.7.1.25). Catalysed by bifunctional enzyme CysN/CysC: sulfate adenylyltransferase subunit 1.
3) 3'-Phosphoadenylyl sulfate => Sulfite. Thioredoxin + 3'-Phosphoadenylyl sulfate <=> Thioredoxin disulfide + Sulfite + Adenosine 3',5'-bisphosphate (R02021, EC 1.8.4.8). Catalysed by phosphoadenosine phosphosulfate reductase: Mspyr1_21220.
4) Sulfite => Hydrogen sulfide. Hydrogen sulfide + 3 NADP+ + 3 H2O <=> Sulfite + 3 NADPH + 3 H+ (R00858, EC 1.8.1.2). Catalysed by sulfite reductase (NADPH) flavoprotein alpha-component: Mspyr1_04100, Mspyr1_23490. Alternatively: Hydrogen sulfide + 6 Oxidized ferredoxin + 3 H2O <=> Sulfite + 6 Reduced ferredoxin + 6 H+ (R00859, EC 1.8.7.1). Catalysed by sulfite reductase (ferredoxin): Mspyr1_21230.

[Further reactions]
- Hydrogen sulfide => L-Cysteine. O-Acetyl-L-serine + Hydrogen sulfide <=> L-Cysteine + Acetate (R00897, EC 2.5.1.47). Catalysed by cysteine synthase: Mspyr1_48150.

[Modules complete in this genome]
- Assimilatory sulfate reduction, sulfate => H2S (M00176)
